2-Acyl-sn-glycero-3-phosphoethanolamine (N-C12:0) metabolism (SMP0692600)

Organism: Prevotella denticola
Category: Metabolite Pathway / Metabolic
Propagated by homology from SMP0653513

Summary:
The metabolism of 1-Acyl-sn-glycero-3-phosphoethanolamine compounds represents a tightly coordinated sequence of biosynthetic and degradative processes that connect lipid metabolism with central carbon pathways such as glycolysis. The pathway typically begins with the formation of glycerol 3-phosphate, generated through the NADPH-dependent reduction of dihydroxyacetone phosphate (DHAP) by glycerol-3-phosphate dehydrogenase, linking the lipid pathway to glycolytic intermediates. This glycerol 3-phosphate then serves as a foundational scaffold for phospholipid biosynthesis. In the first acylation step, glycerol-3-phosphate acyltransferase transfers an acyl group from a corresponding acyl-CoA (such as lauroyl-, myristoyl-, or palmitoyl-CoA) to the sn-1 position, producing a lysophosphatidic acid (LysoPA) species. A second acyl chain, typically unsaturated, is added at the sn-2 position by 1-acylglycerol-3-phosphate O-acyltransferase, forming a fully acylated phosphatidic acid (PA). This PA is then activated by CDP-diglyceride synthetase using cytidine triphosphate (CTP) to yield CDP-diacylglycerol (CDP-DG), a key intermediate in the biosynthesis of phospholipids. Through the action of phosphatidylserine synthase, L-serine is incorporated to form phosphatidylserine (PS), which is subsequently decarboxylated by phosphatidylserine decarboxylase to produce phosphatidylethanolamine (PE). This PE can then undergo N-acylation of its ethanolamine headgroup, catalyzed by phospholipase A1, which transfers an additional acyl group (often saturated) from an acyl-CoA to form 1-Acyl-sn-glycero-3-phosphoethanolamine (N-acyl-PE). At this point, the N-acyl-PE molecule may function as a membrane-associated signaling or structural lipid. However, it can also be routed back into central metabolism. Glycerophosphoryl diester phosphodiesterase hydrolyzes the compound to yield 1-acyl-sn-glycerol 3-phosphate, ethanolamine, and a proton. The liberated ethanolamine is further catabolized by ethanolamine ammonia-lyase, which converts it into acetaldehyde and ammonia. Acetaldehyde is then oxidized by acetaldehyde dehydrogenase in the presence of NAD⁺ and Coenzyme A to form acetyl-CoA, a core metabolic intermediate that feeds directly into the TCA cycle or glycolysis via the acetyl-CoA.